AGORA2 Blautia nov ERR1022295: Vitamin B12 metabolism
Organism: Blautia nov ERR1022295
25 reactions and 19 genes.

1. Cobinamide adenyltransferase, EC 2.5.1.17
   ATP + Cobinamide + H+ <-> Adenosyl cobinamide + triphosphate(5-)  (cytosol)
   Genes: ERR1022295.contigs.RAST.CDS.3149

2. Adenosyl cobinamide kinase, EC 2.7.1.156
   Adenosyl cobinamide + ATP -> Adenosyl cobinamide phosphate + ADP + H+  (cytosol)
   Genes: ERR1022295.contigs.RAST.CDS.1697

3. Adenosyl cobinamide phosphate guanyltransferase, EC 2.7.1.156
   Adenosyl cobinamide phosphate + GTP + H+ -> Adenosine-GDP-cobinamide + Diphosphate  (cytosol)
   Genes: ERR1022295.contigs.RAST.CDS.1697

4. Adenosylcobalamin 5-phosphate synthase, EC 3.1.3.73
   Adenosine-GDP-cobinamide + N1-(alpha-D-ribosyl)-5,6-dimethylbenzimidazole -> Adenosylcobalamin + GMP + H+  (cytosol)
   Genes: ERR1022295.contigs.RAST.CDS.1698

5. Adenosyl cobinamide kinase (GTP), EC 2.7.1.156
   Adenosyl cobinamide + GTP -> Adenosyl cobinamide phosphate + GDP + H+  (cytosol)
   Genes: ERR1022295.contigs.RAST.CDS.1697

6. NADH cobIIalamin oxidoreductase, EC 1.16.1.4
   2 Cob(I)alamin + H+ + NAD+ <-> 2 Cob(II)alamin + NADH  (cytosol)
   Genes: ERR1022295.contigs.RAST.CDS.2845

7. precorrin-8X methylmutase, EC 5.4.1.2
   cobalt-precorrin 8 <-> Cobyrinate  (cytosol)
   Genes: ERR1022295.contigs.RAST.CDS.2160

8. Oxygen Independent coproporphyrinogen-III oxidase, EC 1.3.99.22
   2 S-Adenosyl-L-methionine + Coproporphyrinogen III -> 2 CO2 + 2 5-Deoxyadenosine + 2 L-methionine + Protoporphyrinogen IX  (cytosol)

9. cob(I)yrinic acid a,c-diamide adenosyltransferase, EC 2.5.1.17
   ATP + Cob(I)yrinate a,c diamide + H+ -> Adenosyl cobyrinate diamide + triphosphate(5-)  (cytosol)
   Genes: ERR1022295.contigs.RAST.CDS.3149

10. adenosylcobyric acid synthase (glutamine-hydrolysing), EC 6.3.5.10
   Adenosyl cobyrinate diamide + 4 ATP + 4 L-glutamine + 4 H2O -> adenosyl-cobyric acid + 4 ADP + 4 L-glutamate + 4 H+ + 4 phosphate  (cytosol)
   Genes: ERR1022295.contigs.RAST.CDS.2159

11. adenosylcobinamide-phosphate synthase, EC 6.3.1.10
   adenosyl-cobyric acid + 1-Aminopropan-2-ol + ATP -> Adenosyl cobinamide + ADP + H+ + phosphate  (cytosol)
   Genes: ERR1022295.contigs.RAST.CDS.2157

12. adenosylcobinamide-phosphate synthase, EC 6.3.1.10
   adenosyl-cobyric acid + D-1-Aminopropan-2-ol O-phosphate + ATP -> Adenosyl cobinamide phosphate + ADP + H+ + phosphate  (cytosol)
   Genes: ERR1022295.contigs.RAST.CDS.2157

13. precorrin-3B C17-methyltransferase, EC 2.1.1.131
   S-Adenosyl-L-methionine + Precorrin 3B -> S-Adenosyl-L-homocysteine + 3 H+ + Precorrin 4  (cytosol)
   Genes: ERR1022295.contigs.RAST.CDS.2154

14. S adenosyl L methionine precorrin 1 C methyltransferase
   S-Adenosyl-L-methionine + Precorrin 1 <-> S-Adenosyl-L-homocysteine + dihydrosirohydrochlorin  (cytosol)
   Genes: ERR1022295.contigs.RAST.CDS.2200 or ERR1022295.contigs.RAST.CDS.2202

15. S adenosyl L methionine uroporphyrinogen III C methyltransferase
   S-Adenosyl-L-methionine + Uroporphyrinogen III <-> S-Adenosyl-L-homocysteine + H+ + Precorrin 1  (cytosol)
   Genes: ERR1022295.contigs.RAST.CDS.2202 or ERR1022295.contigs.RAST.CDS.2200

16. precorrin-2 C20-methyltransferase, EC 2.1.1.130
   S-Adenosyl-L-methionine + dihydrosirohydrochlorin -> S-Adenosyl-L-homocysteine + H+ + Precorrin 3 A  (cytosol)
   Genes: ERR1022295.contigs.RAST.CDS.2165

17. precorrin-4 C11-methyltransferase, EC 2.1.1.133
   S-Adenosyl-L-methionine + Precorrin 4 -> S-Adenosyl-L-homocysteine + H+ + Precorrin 5  (cytosol)
   Genes: ERR1022295.contigs.RAST.CDS.2152

18. precorrin-8X methylmutase, EC 5.4.1.2
   H+ + Precorrin 8 -> Hydrogenobyrinate  (cytosol)
   Genes: ERR1022295.contigs.RAST.CDS.2160

19. alpha-ribazole 5-phosphate phosphatase, EC 3.1.3.-
   N1-(5-Phospho-alpha-D-ribosyl)-5,6-dimethylbenzimidazole + H2O -> phosphate + N1-(alpha-D-ribosyl)-5,6-dimethylbenzimidazole  (cytosol)
   Genes: ERR1022295.contigs.RAST.CDS.1700 or ERR1022295.contigs.RAST.CDS.2019

20. sirohydrochlorin cobaltochelatase, irreversible, EC 4.99.1.3
   Co2+ + sirohydrochlorin -> cobalt-precorrin 2 + H+  (cytosol)
   Genes: ERR1022295.contigs.RAST.CDS.1611 or ERR1022295.contigs.RAST.CDS.2166 or ERR1022295.contigs.RAST.CDS.2172 or ERR1022295.contigs.RAST.CDS.1612

21. precorrin-2 C20-methyltransferase, EC 2.1.1.130
   S-Adenosyl-L-methionine + cobalt-precorrin 2 -> S-Adenosyl-L-homocysteine + cobalt-precorrin 3 + H+  (cytosol)
   Genes: ERR1022295.contigs.RAST.CDS.2165

22. precorrin-3B C17-methyltransferase, EC 2.1.1.131
   S-Adenosyl-L-methionine + cobalt-precorrin 3 -> S-Adenosyl-L-homocysteine + cobalt-precorrin 4  (cytosol)
   Genes: ERR1022295.contigs.RAST.CDS.2154

23. precorrin-4 C11-methyltransferase, EC 2.1.1.133
   S-Adenosyl-L-methionine + cobalt-precorrin 4 -> S-Adenosyl-L-homocysteine + cobalt-precorrin 5 + H+  (cytosol)
   Genes: ERR1022295.contigs.RAST.CDS.2152

24. sirohydrochlorin ferrochelatase, EC 2.1.1.107, 1.3.1.76, 4.99.1.4
   Fe2+ + sirohydrochlorin -> 3 H+ + Siroheme  (cytosol)
   Genes: ERR1022295.contigs.RAST.CDS.2200

25. threonine-phosphate decarboxylase, EC 4.1.1.81
   H+ + L-Threonine O-3-phosphate -> D-1-Aminopropan-2-ol O-phosphate + CO2  (cytosol)
   Genes: ERR1022295.contigs.RAST.CDS.2158

Genes: ERR1022295.contigs.RAST.CDS.1697, ERR1022295.contigs.RAST.CDS.2157, ERR1022295.contigs.RAST.CDS.2159, ERR1022295.contigs.RAST.CDS.1698, ERR1022295.contigs.RAST.CDS.3149, ERR1022295.contigs.RAST.CDS.2845, ERR1022295.contigs.RAST.CDS.2165, ERR1022295.contigs.RAST.CDS.2154, ERR1022295.contigs.RAST.CDS.2152, ERR1022295.contigs.RAST.CDS.2160, ERR1022295.contigs.RAST.CDS.2200, ERR1022295.contigs.RAST.CDS.2202, ERR1022295.contigs.RAST.CDS.1700, ERR1022295.contigs.RAST.CDS.2019, ERR1022295.contigs.RAST.CDS.1611, ERR1022295.contigs.RAST.CDS.2166, ERR1022295.contigs.RAST.CDS.2172, ERR1022295.contigs.RAST.CDS.1612, ERR1022295.contigs.RAST.CDS.2158